Pathway: Sulfur cycle - Sulfolobus sp. E11-6
KEGG pathway sulo01320
Organism: Sulfolobus sp. E11-6 (Prokaryotes > Archaea > Thermoproteota > Sulfolobus)
Derived from the reference map by orthology, which does not show that the pathway is active here.
Class: Pathway map

Reactions:
  Sulfate => Adenylyl sulfate. ATP + Sulfate <=> Diphosphate + Adenylyl sulfate (R00529, EC 2.7.7.4). Catalysed by sulfate adenylyltransferase: sat (GFS33_04840).
  3'-Phosphoadenylyl sulfate => Sulfite. Thioredoxin + 3'-Phosphoadenylyl sulfate <=> Thioredoxin disulfide + Sulfite + Adenosine 3',5'-bisphosphate (R02021, EC 1.8.4.8). Catalysed by phosphoadenosine phosphosulfate reductase: GFS33_04845.
  Links Hydrogen sulfide and Sulfur. Hydrogen sulfide + NAD+ <=> Sulfur + NADH + H+ (R10419, EC 1.8.1.18). Catalysed by CoA-dependent NAD(P)H sulfur oxidoreductase: cdr (GFS33_09210).
  Links Hydrogen sulfide and Sulfur. Hydrogen sulfide + NADP+ <=> Sulfur + NADPH + H+ (R10438, EC 1.8.1.18). Catalysed by CoA-dependent NAD(P)H sulfur oxidoreductase: cdr.

Other genes on the map:
  GFS33_10705: Aa3-type terminal oxidase [K16936; EC 1.8.5.2]
  GFS33_04065: DoxX family membrane protein [K16937; EC 1.8.5.2]
  GFS33_10710: TQO small subunit DoxD [K16937; EC 1.8.5.2]

Modules complete in this genome:
  Sulfur reduction, sulfur => sulfide (M00986)
